Organism: Bos taurus
Category: Metabolite Pathway / Metabolic
Propagated by homology from SMP0017771

## Summary
A triglyceride (TG, triacylglycerol, TAG, or triacylglyceride) is an ester derived from glycerol and three fatty acids. Triglycerides are the main constituents of body fat in humans and other animals, as well as vegetable fat. They are also present in the blood to enable the bidirectional transference of adipose fat and blood glucose from the liver, and are a major component of human skin oils. (Wikipedia) De novo biosynthesis of triglycerides is also known as the phosphatidic acid pathway, and it is mainly associated with the liver and adipose tissue. All membrane-localized enzymes are coloured dark green in the image. First, dihydroxyacetone phosphate (or glycerone phosphate) from glycolysis is used by the cytosolic enzyme glycerol-3-phosphate dehydrogenase [NAD(+)] to synthesize sn-glycerol 3-phosphate. Second, the mitochondrial outer membrane enzyme glycerol-3-phosphate acyltransferase esterifies an acyl-group to the sn-1 position of sn-glycerol 3-phosphate to form 1-acyl-sn-glycerol 3-phosphate (lysophosphatidic acid or LPA). The next three steps are localized to the endoplasmic reticulum membrane. The enzyme 1-acyl-sn-glycerol-3-phosphate acyltransferase converts LPA into phosphatidic acid (1,2-diacyl-sn-glycerol 3-phosphate) by esterifying an acyl-group to the sn-2 position of the glycerol backbone. Next, magnesium-dependent phosphatidate phosphatase catalyzes the conversion of phosphatidic acid into diacylglycerol. Last, the enzyme diacylglycerol O-acyltransferase synthesizes triacylglycerol from diacylglycerol and a fatty acyl-CoA.

## Proteins
Glycerol-3-phosphate dehydrogenase [NAD(+)], cytoplasmic (GPD1, Q5EA88)

## Metabolites
cis-Vaccenoyl-CoA; Coenzyme A; DG(16:0/14:1(9Z)/0:0); Dihydroxyacetone phosphate; Glycerol 3-phosphate; Hydrogen Ion; LysoPA(16:0/0:0); Myristoleoyl-CoA; NAD; NADH; PA(16:0/14:1(9Z)); Phosphate; TG(16:0/14:1(9Z)/18:1(11Z)); Water

## Reactions among these elements
1. Dihydroxyacetone phosphate + NADH => Glycerol 3-phosphate + NAD; catalyst: Glycerol-3-phosphate dehydrogenase [NAD(+)], cytoplasmic (GPD1)
2. LysoPA(16:0/0:0) + Myristoleoyl-CoA => Coenzyme A + PA(16:0/14:1(9Z)); catalyst: 1-Acyl-sn-glycerol-3-phosphate acyltransferase
3. PA(16:0/14:1(9Z)) + Water => DG(16:0/14:1(9Z)/0:0) + Phosphate; catalyst: Phosphatidate phosphatase
4. DG(16:0/14:1(9Z)/0:0) + cis-Vaccenoyl-CoA => TG(16:0/14:1(9Z)/18:1(11Z)) + Coenzyme A; catalyst: Diacylglycerol O-acyltransferase

## References
PMID 16305752, PMID 16276094, PMID 11860120, PMID 19393038, PMID 11827942, PMID 12077321

Pathway: De Novo Triacylglycerol Biosynthesis TG(16:0/14:1(9Z)/18:1(11Z)) (SMP0151896)